alpha-Linolenic acid metabolism in Intestinimonas butyriciproducens (metagenomic species pangenome msp_0364)
Subsystem of Gut microbiome atlas model msp_0364, a genome-scale metabolic model of Intestinimonas butyriciproducens (metagenomic species pangenome msp_0364). It holds 9 reactions.
The model file names no subsystems; reactions are grouped by the subsystem or pathway that their identifiers have in BiGG, VMH, KEGG or MetaCyc, so a group may be only a fragment of its pathway.

1. rxn07679, EC 4.2.1.17, 4.2.1.74
   H2O + trans-2-Enoyl-OPC8-CoA -> 3-Hydroxy-OPC8-CoA  (cytosol)

2. rxn07680, EC 1.1.1.35, 1.1.1.211
   NADH + H+ + 3-Oxo-OPC8-CoA -> NAD + 3-Hydroxy-OPC8-CoA  (cytosol)

3. rxn07681, EC 2.3.1.16
   CoA + 3-Oxo-OPC8-CoA -> Acetyl-CoA + OPC6-CoA  (cytosol)

4. rxn07683, EC 4.2.1.17, 4.2.1.74
   H2O + trans-2-Enoyl-OPC6-CoA -> 3-Hydroxy-OPC6-CoA  (cytosol)

5. rxn07684, EC 1.1.1.35, 1.1.1.211
   NADH + H+ + 3-Oxo-OPC6-CoA -> NAD + 3-Hydroxy-OPC6-CoA  (cytosol)

6. rxn07685, EC 2.3.1.16
   CoA + 3-Oxo-OPC6-CoA -> Acetyl-CoA + OPC4-CoA  (cytosol)

7. rxn07687, EC 4.2.1.17, 4.2.1.74
   H2O + trans-2-Enoyl-OPC4-CoA -> 3-Hydroxy-OPC4-CoA  (cytosol)

8. rxn07688, EC 1.1.1.35, 1.1.1.211
   NADH + H+ + 3-Oxo-OPC4-CoA -> NAD + 3-Hydroxy-OPC4-CoA  (cytosol)

9. rxn07689, EC 2.3.1.16
   CoA + 3-Oxo-OPC4-CoA -> Acetyl-CoA + (+)-7-Isojasmonic acid CoA  (cytosol)